Lactobacillus ruminis strain PEL66 (Tjmoutinho/Lactobacillus): Pyrimidine metabolism
Organism: Ligilactobacillus ruminis
37 reactions and 33 genes.
The model file names no subsystems; reactions are grouped by the subsystem or pathway that their identifiers have in BiGG, VMH, KEGG or MetaCyc, so a group may be only a fragment of its pathway.

reaction | equation | compartment | EC | gene rule | PMID
ATP:CMP phosphotransferase | ATP + CMP + H+ <=> ADP + CDP | cytosol | 2.7.4.14, 2.7.4.25 | 1623_._16_._peg_._843 | -
2'-Deoxycytidine diphosphate:oxidized-thioredoxin 2'-oxidoreductase | CDP + trdrd => H2O + dCDP + trdox | cytosol | 1.17.4.1 | 1623_._16_._peg_._1173 and 1623_._16_._peg_._1174 and 1623_._16_._peg_._1175 | -
ATP:dCMP phosphotransferase | ATP + H+ + dCMP <=> ADP + dCDP | cytosol | 2.7.4.14, 2.7.4.25 | 1623_._16_._peg_._843 | -
NADPH:oxidized-thioredoxin oxidoreductase | NADPH + H+ + trdox <=> NADP + trdrd | cytosol | 1.6.4.5, 1.8.1.9 | 1623_._16_._peg_._686 or 1623_._16_._peg_._902 | -
2'-Deoxyuridine 5'-triphosphate:oxydized-thioredoxin 2'-oxidoreductase | CTP + trdrd => H2O + dCTP + trdox | cytosol | 1.17.4.2 | 1623_._16_._peg_._1971 | -
2'-Deoxyuridine 5'-triphosphate:oxydized-thioredoxin 2'-oxidoreductase | UTP + trdrd => H2O + dUTP + trdox | cytosol | 1.17.4.2 | 1623_._16_._peg_._1971 | -
dUTP nucleotidohydrolase | H2O + dUTP => PPi + 2 H+ + dUMP | cytosol | 3.6.1.19, 3.6.1.23 | 1623_._16_._peg_._544 or 1623_._16_._peg_._272 | -
ATP:deoxyuridine 5'-phosphotransferase | ATP + Deoxyuridine <=> ADP + H+ + dUMP | cytosol | 2.7.1.21 | 1623_._16_._peg_._1815 | -
ATP:dUMP phosphotransferase | ATP + H+ + dUMP <=> ADP + dUDP | cytosol | 2.7.4.4, 2.7.4.9 | 1623_._16_._peg_._804 | -
5,10-Methylenetetrahydrofolate:dUMP C-methyltransferase | 5-10-Methylenetetrahydrofolate + dUMP => dTMP + Dihydrofolate | cytosol | 2.1.1.45 | 1623_._16_._peg_._1302 | -
ATP:thymidine 5'-phosphotransferase | ATP + Thymidine <=> ADP + H+ + dTMP | cytosol | 2.7.1.21 | 1623_._16_._peg_._1815 | -
ATP:dTMP phosphotransferase | ATP + H+ + dTMP <=> ADP + dTDP | cytosol | 2.7.4.12, 2.7.4.13, 2.7.4.9 | 1623_._16_._peg_._468 | -
2'-Deoxyuridine 5'-diphosphate:oxidized-thioredoxin 2'-oxidoreductase | UDP + trdrd => H2O + dUDP + trdox | cytosol | 1.17.4.1 | 1623_._16_._peg_._1173 and 1623_._16_._peg_._1174 and 1623_._16_._peg_._1175 | -
Cytosine aminohydrolase | H2O + H+ + Cytosine => NH3 + Uracil | cytosol | 3.5.4.1 | 1623_._16_._peg_._428 | -
5,6-Dihydrouracil:NAD+ oxidoreductase | NAD + Hydrouracil <=> NADH + H+ + Uracil | cytosol | 1.3.1.1 | 1623_._16_._peg_._337 | -
uracil hydro-lyase (adding D-ribose 5-phosphate;pseudouridine-5'-phosphate-forming) | Uracil + ribose-5-phosphate => H2O + Pseudouridine 5'-phosphate | cytosol | 3.2.-.-, 4.2.1.70 | 1623_._16_._peg_._1248 and 1623_._16_._peg_._1895 and 1623_._16_._peg_._837 | -
UMP:diphosphate phospho-alpha-D-ribosyltransferase | Uracil + PRPP => PPi + H+ + UMP | cytosol | 2.4.2.9 | 1623_._16_._peg_._1249 and 1623_._16_._peg_._1811 | -
GTP:uridine 5'-phosphotransferase | GTP + Uridine <=> GDP + H+ + UMP | cytosol | 2.7.1.48 | 1623_._16_._peg_._853 | -
ATP:UMP phosphotransferase | ATP + H+ + UMP <=> ADP + UDP | cytosol | 2.7.4.14, 2.7.4.22, 2.7.4.4 | 1623_._16_._peg_._296 or 1623_._16_._peg_._804 | -
ATP:uridine 5'-phosphotransferase | ATP + Uridine <=> ADP + H+ + UMP | cytosol | 2.7.1.48 | 1623_._16_._peg_._853 | -
ITP:uridine 5'-phosphotransferase | ITP + Uridine <=> H+ + IDP + UMP | cytosol | 2.7.1.48 | 1623_._16_._peg_._853 | -
ITP:cytidine 5'-phosphotransferase | ITP + Cytidine <=> CMP + H+ + IDP | cytosol | 2.7.1.48 | 1623_._16_._peg_._843 | -
dCMP aminohydrolase | H2O + H+ + dCMP => NH3 + dUMP | cytosol | 3.5.4.12 | 1623_._16_._peg_._770 | -
Orotidine-5'-phosphate:diphosphate phospho-alpha-D-ribosyl-transferase | PRPP + Orotate => PPi + H+ + Orotidylic acid | cytosol | 2.4.2.10 | 1623_._16_._peg_._1256 or 1623_._16_._peg_._1406 | -
orotidine-5'-phosphate carboxy-lyase (UMP-forming) | H+ + Orotidylic acid => CO2 + UMP | cytosol | 4.1.1.23 | 1623_._16_._peg_._1255 | -
(S)-Dihydroorotate amidohydrolase | H2O + S-Dihydroorotate <=> H+ + N-Carbamoyl-L-aspartate | cytosol | 3.5.2.3 | 1623_._16_._peg_._1251 | -
GTP:cytidine 5'-phosphotransferase | GTP + Cytidine <=> GDP + CMP + H+ | cytosol | 2.7.1.-, 2.7.1.48 | 1623_._16_._peg_._853 | -
UTP:L-glutamine amido-ligase (ADP-forming) | H2O + ATP + L-Glutamine + UTP => ADP + Phosphate + L-Glutamate + CTP + 2 H+ | cytosol | 6.3.4.2 | 1623_._16_._peg_._108 or 1623_._16_._peg_._1147 | -
UTP:ammonia ligase(ADP-forming) | ATP + NH3 + UTP <=> ADP + Phosphate + CTP + 2 H+ | cytosol | 6.3.4.2 | 1623_._16_._peg_._108 or 1623_._16_._peg_._1147 | -
5-Methylcytosine aminohydrolase | H2O + H+ + 5-Methylcytosine => NH3 + Thymine | cytosol | 3.5.4.1 | 1623_._16_._peg_._428 | -
5,6-Dihydrothymine:NAD+ oxidoreductase | NAD + Dihydrothymine <=> NADH + H+ + Thymine | cytosol | 1.3.1.1 | 1623_._16_._peg_._337 | -
hydrogen-carbonate:L-glutamine amido-ligase (ADP-forming, carbamate-phosphorylating) | H2O + 2 ATP + L-Glutamine + H2CO3 => 2 ADP + Phosphate + L-Glutamate + 2 H+ + Carbamoylphosphate | cytosol | 6.3.5.5 | 1623_._16_._peg_._1252 and 1623_._16_._peg_._1253 | -
Carbamoyl-phosphate:L-aspartate carbamoyltransferase | L-Aspartate + Carbamoylphosphate => Phosphate + H+ + N-Carbamoyl-L-aspartate | cytosol | 2.1.3.2 | 1623_._16_._peg_._1250 | -
ATP:cytidine 5'-phosphotransferase | ATP + Cytidine <=> ADP + CMP + H+ | cytosol | 2.7.1.-, 2.7.1.213, 2.7.1.48 | 1623_._16_._peg_._853 | -
UTP:cytidine 5'-phosphotransferase | UTP + Cytidine <=> UDP + CMP + H+ | cytosol | 2.7.1.48 | 1623_._16_._peg_._853 | -
Deoxycytidine aminohydrolase | H2O + H+ + Deoxycytidine => NH3 + Deoxyuridine | cytosol | 3.5.4.14, 3.5.4.5 | 1623_._16_._peg_._987 | -
Cytidine aminohydrolase | H2O + H+ + Cytidine => NH3 + Uridine | cytosol | 3.5.4.5 | 1623_._16_._peg_._987 | -